One subsystem of AGORA2 Streptococcus agalactiae GB00954, a genome-scale metabolic model of Streptococcus agalactiae GB00954, version 2.01: 19 reactions and 28 genes.

1. 5-dehydro-D-gluconate reductase, EC 1.1.1.69
   5-Dehydro-D-gluconate + H+ + NADPH <=> D-gluconate + NADP+  (cytosol)
   Genes: dhuD [WP_000139173.1]
   MetaNetX MNXR7181

2. Deoxyribokinase, EC 2.7.1.15
   ATP + 2-deoxy-D-ribose => 2-deoxy-D-ribose 5-phosphate(2-) + ADP + H+  (cytosol)
   Genes: SAG0368_RS0110830 or WP_000065858.1
   Rhea 30874; KEGG R02750; MetaNetX MNXR97781

3. 2-Deoxy-D-ribose-5-phosphate acetaldehyde-lyase, EC 4.1.2.4
   2-deoxy-D-ribose 5-phosphate(2-) <=> Acetaldehyde + Glyceraldehyde 3-phosphate  (cytosol)
   Genes: SAG0368_RS0103575
   MetaNetX MNXR50871

4. 2-dehydro-3-deoxy-D-gluconate-6-phosphate, EC 4.1.2.14
   2-Dehydro-3-deoxy-D-gluconate 6-phosphate <=> Glyceraldehyde 3-phosphate + Pyruvate  (cytosol)
   Genes: 1154959.3.1800_1.peg or 1154959.3.512_1.peg
   MetaNetX MNXR55318

5. Transaldolase, EC 2.2.1.2
   Glyceraldehyde 3-phosphate + Sedoheptulose 7-phosphate <=> D-Erythrose 4-phosphate + D-Fructose 6-phosphate  (cytosol)
   Genes: 1154959.3.1425_41.peg
   KEGG R01827; MetaNetX MNXR104715

6. Sedoheptulose 1,7-bisphosphate D-glyceraldehyde-3-phosphate-lyase, EC 4.1.2.13
   Sedoheptulose 1,7-bisphosphate <=> Dihydroxyacetone phosphate + D-Erythrose 4-phosphate  (cytosol)
   Genes: SAG0368_RS0110870
   MetaNetX MNXR2186

7. Transketolase, EC 2.2.1.1
   D-Erythrose 4-phosphate + D-xylulose 5-phosphate(2-) <=> D-Fructose 6-phosphate + Glyceraldehyde 3-phosphate  (cytosol)
   Genes: 1154959.3.1888_42.peg or 1154959.3.217_44.peg or 1154959.3.218_43.peg
   KEGG R01830; MetaNetX MNXR104869

8. Transketolase, EC 2.2.1.1
   alpha-D-Ribose 5-phosphate + D-xylulose 5-phosphate(2-) <=> Glyceraldehyde 3-phosphate + Sedoheptulose 7-phosphate  (cytosol)
   Genes: 1154959.3.1888_42.peg or 1154959.3.217_44.peg or 1154959.3.218_43.peg
   MetaNetX MNXR104868

9. ATPSedoheptulose 7-phosphate 1-phosphotransferase, EC 2.7.1.11
   ATP + Sedoheptulose 7-phosphate => ADP + H+ + Sedoheptulose 1,7-bisphosphate  (cytosol)
   Genes: SAG0368_RS0105365 or SAG0368_RS0101865
   MetaNetX MNXR4174

10. 2-Deoxy-D-Ribose 1-Phosphate 1, 5-Phosphomutase Ec:5.4.2.7
   2-Deoxy-D-ribose 1-phosphate <=> 2-deoxy-D-ribose 5-phosphate(2-)  (cytosol)
   Genes: WP_017771722.1 or SAG0368_RS0103580
   MetaNetX MNXR4396

11. ATP:Sedoheptulose 1-Phosphotransferase, EC 2.7.1.3
   Sedoheptulose + ATP <=> Sedoheptulose 1-phosphate + ADP + H+  (cytosol)
   Genes: SAG0368_RS0105410
   KEGG R03819

12. Phosphopentomutase, EC 5.4.2.-, 5.4.2.2, 5.4.2.7
   alpha-D-Ribose 1-phosphate <=> alpha-D-Ribose 5-phosphate  (cytosol)
   Genes: SAG0368_RS0103580 or WP_017771722.1
   MetaNetX MNXR103115

13. Phosphoribosylpyrophosphate Synthetase, EC 2.7.6.1
   ATP + alpha-D-Ribose 5-phosphate <=> AMP + H+ + 5-Phospho-alpha-D-ribose 1-diphosphate  (cytosol)
   Genes: SAG0368_RS0106820 or SAG0368_RS0104870
   MetaNetX MNXR103215

14. Ribose-5-Phosphate Isomerase, EC 5.3.1.6
   alpha-D-Ribose 5-phosphate <=> D-ribulose 5-phosphate(2-)  (cytosol)
   Genes: 1154959.3.779_39.peg
   MetaNetX MNXR104084

15. Ribulose 5-Phosphate 3-Epimerase, EC 5.1.3.1
   D-ribulose 5-phosphate(2-) <=> D-xylulose 5-phosphate(2-)  (cytosol)
   Genes: (WP_000106179.1 or SAG0368_RS0107140) or (WP_017771727.1 or SAG0368_RS0104125)
   KEGG R01529; MetaNetX MNXR104083

16. D-Xylulose 5-phosphate D-glyceraldehyde-3-phosphate-lyase, EC 4.1.2.22
   phosphate + D-xylulose 5-phosphate(2-) => Acetyl phosphate + Glyceraldehyde 3-phosphate + H2O  (cytosol)
   Genes: SAG0368_RS0107335 or WP_001288409.1
   MetaNetX MNXR79509

17. Ribokinase, EC 2.7.1.15
   ATP + D-ribose => ADP + H+ + alpha-D-Ribose 5-phosphate  (cytosol)
   Genes: WP_000065858.1 or SAG0368_RS0110830
   MetaNetX MNXR103431

18. D-Ribulokinase, EC 2.7.1.47
   ATP + D-ribulose => ADP + H+ + D-ribulose 5-phosphate(2-)  (cytosol)
   Genes: SAG0368_RS0108115 or WP_000280429.1

19. Xylulokinase, EC 2.7.1.17
   ATP + D-xylulose => ADP + H+ + D-xylulose 5-phosphate(2-)  (cytosol)
   Genes: SAG0368_RS0107355
   KEGG R01639; MetaNetX MNXR105255

Subsystem: Pentose phosphate pathway